One subsystem of Maribacter_algarum (AuReMe/HoloInteract), a genome-scale metabolic model of Maribacter algarum (ex Zhang et al. 2020): 3 reactions and 1 gene.

1. purine-nucleoside phosphorylase
   2'-deoxyadenosine + phosphate ⇌ adenine + 2-deoxy-α-D-ribose 1-phosphate  (cytosol)
   Genes: FEE95_RS08585

2. purine-nucleoside phosphorylase
   2'-deoxyguanosine + phosphate ⇌ guanine + 2-deoxy-α-D-ribose 1-phosphate  (cytosol)
   Genes: FEE95_RS08585

3. purine-nucleoside phosphorylase
   2'-deoxyinosine + phosphate ⇌ hypoxanthine + 2-deoxy-α-D-ribose 1-phosphate  (cytosol)
   Genes: FEE95_RS08585

Subsystem: purine deoxyribonucleosides degradation I